Genome-scale model of Yarrowia lipolytica W29 (yhong075-sketch/iyali26_gem): Oxidative phosphorylation
Organism: Yarrowia lipolytica
10 reactions and 67 genes.

1. inorganic diphosphatase, EC 3.6.1.1
   H2O + diphosphate → 2 phosphate  (cytoplasm)
   Genes: YALI1_C16485g [YALI1C16485g] or COBRAProtein444 [YALI1F18105g]

2. inorganic diphosphatase, EC 3.6.1.1
   H2O + diphosphate → 2 phosphate  (mitochondria)
   Genes: YALI1_C16485g [YALI1C16485g] or COBRAProtein444 [YALI1F18105g]

3. NADH:ubiquinone oxidoreductase, EC 1.6.5.9
   NADH + ubiquinone-9 → NAD + ubiquinol-9  (mitochondria)
   Genes: NDH2 [YALI1F32476g] Closed in the default model.

4. FAD:ubiquinone oxidoreductase, EC 1.3.8.6
   ubiquinone-9 + FADH2 → ubiquinol-9 + FAD  (mitochondria)
   Genes: COBRAProtein984 [YALI1F31153g]

5. ATP synthase, EC 3.6.3.14, 7.1.2.2
   4 H+_p+1 [cytoplasm] + phosphate [mitochondria] + ADP [mitochondria] → H2O [mitochondria] + 4 H+_p+1 [mitochondria] + ATP [mitochondria]
   Genes: (COBRAProtein192 [YALI1M00260g] and COBRAProtein193 [YALI1M00267g] and COBRAProtein194 [YALI1M00318g] and COBRAProtein205 [YALI1F04433g] and COBRAProtein204 [YALI1F04110g] and COBRAProtein202 [YALI1D27826g] and COBRAProtein200 [YALI1D15734g] and COBRAProtein199 [YALI1D14639g] and COBRAProtein196 [YALI1B08885g] and COBRAProtein206 [YALI1F07384g] and COBRAProtein195 [YALI1B05364g] and COBRAProtein201 [YALI0D17490g] and COBRAProtein207 [YALI1F26967g] and COBRAProtein203 [YALI1E38131g]) or COBRAProtein198 [YALI1B28025g] or COBRAProtein197 [YALI1B15733g]

6. ferrocytochrome-c:hydrogen-peroxide oxidoreductase, EC 1.11.1.5
   2 ferrocytochrome c + hydrogen peroxide + 2 H+_p+1 → 2 ferricytochrome c + 2 H2O  (mitochondria)
   Genes: COBRAProtein2 [YALI1D11769g] and COBRAProtein312 [YALI1F27211g]

7. ubiquinol-9:cytochrome-c reductase (complex III), EC 7.1.1.8
   2 ferricytochrome c [mitochondria] + 2 H+_p+1 [mitochondria] + ubiquinol-9 [mitochondria] → 2 ferrocytochrome c [mitochondria] + 4 H+_p+1 [cytoplasm] + ubiquinone-9 [mitochondria]
   Genes: COBRAProtein324 [YALI1M00390g] and YALI1_A14736g [YALI1A14736g] and COBRAProtein330 [YALI1E40361g] and YALI1_A03322g [YALI1A03322g] and YALI1_F32010g [YALI1F32010g] and YALI1_B02487g [YALI1B02487g] and YALI1_C17100g [YALI1C17100g] and YALI1_F02758g [YALI1F02758g] and YALI1_A17570g [YALI1A17570g] and COBRAProtein332 [YALI1F12013g] and COBRAProtein2 [YALI1D11769g]

8. NADH dehydrogenase, cytosolic/mitochondrial, EC 1.6.5.9
   H+_p+1 [cytoplasm] + NADH [cytoplasm] + ubiquinone-9 [mitochondria] → NAD [cytoplasm] + ubiquinol-9 [mitochondria]
   Genes: NDH2 [YALI1F32476g]

9. ferrocytochrome-c:oxygen oxidoreductase, EC 1.7.2.1, 1.9.3.1
   8 H+_p+1 [mitochondria] + 4 ferrocytochrome c [mitochondria] + oxygen [mitochondria] → 4 H+_p+1 [cytoplasm] + 2 H2O [mitochondria] + 4 ferricytochrome c [mitochondria]
   Genes: COBRAProtein1048 [YALI1M00131g] and COBRAProtein314 [YALI1M00325g] and COBRAProtein313 [YALI1M00277g] and YALI1_E23635g [YALI1E23635g] and YALI1_F05089g [YALI1F05089g] and COBRAProtein316 [YALI1E12730g] and COBRAProtein317 [YALI1E15606g] and COBRAProtein323 [YALI0F04114g] and YALI1_E19902g [YALI1E19902g]

10. NADH:ubiquinone oxidoreductase, EC 1.6.5.9, 1.6.99.3, 7.1.1.2
   NADH [mitochondria] + ubiquinone-9 [mitochondria] + 4 H+_p+1 [mitochondria] → NAD [mitochondria] + ubiquinol-9 [mitochondria] + 4 H+_p+1 [cytoplasm]
   Genes: COBRAProtein508 [YALI1A21711g] and COBRAProtein509 [YALI1B00908g] and YALI1_B19507g [YALI1B19507g] and YALI1_B26679g [YALI1B26679g] and YALI1_C04281g [YALI1C04281g] and COBRAProtein513 [YALI1D00766g] and YALI1_D06302g [YALI1D06302g] and YALI1_D07089g [YALI1D07089g] and YALI1_D09203g [YALI1D09203g] and YALI1_D18037g [YALI1D18037g] and YALI1_D24109g [YALI1D24109g] and COBRAProtein518 [YALI1D32550g] and COBRAProtein520 [YALI1E27218g] and COBRAProtein521 [YALI1E37603g] and YALI1_F01456g [YALI1F01456g] and COBRAProtein523 [YALI1F03371g] and YALI1_F09003g [YALI1F09003g] and YALI1_F22993g [YALI1F22993g] and COBRAProtein526 [YALI1F24343g] and COBRAProtein528 [YALI1M00056g] and COBRAProtein529 [YALI1M00064g] and COBRAProtein530 [YALI1M00296g] and COBRAProtein531 [YALI1M00335g] and COBRAProtein532 [YALI1M00338r] and COBRAProtein533 [YALI1M00458g] and COBRAProtein534 [YALIfMp29]